Path2Models BMID000000142049: Ascorbate and aldarate metabolism
Organism: Streptococcus equi subsp. zooepidemicus (strain MGCS10565)
6 reactions and 10 genes.
The model assigns no subsystems; reactions are grouped by the KEGG pathway of their KEGG reaction, so a group may be only a fragment of its pathway. Arrows are two-way because the pipeline did not curate directions.

1. L-ribulose-5-phosphate 4-epimerase, EC 5.1.3.4
   D-xylulose 5-phosphate(2-) <=> L-ribulose 5-phosphate(2-)  (intracellular)
   Genes: Sez_0173
   KEGG R05850

2. L-ribulose-5-phosphate 3-epimerase, EC 5.-.-.-, 5.1.3.1, 5.1.3.22
   L-xylulose 5-phosphate(2-) <=> L-ribulose 5-phosphate(2-)  (intracellular)
   Genes: Sez_0172
   KEGG R03244

3. UDP-glucose:NAD+ 6-oxidoreductase, EC 1.1.1.22
   H2O + UDP-D-glucose(2-) + 2 NAD(+) <=> 3 H(+) + 2 NADH(2-) + UDP-alpha-D-glucuronate(3-)  (intracellular)
   Genes: Sez_0200
   KEGG R00286

4. R07671, EC 2.7.1.69
   ascorbate + Protein N(pi)-phospho-L-histidine <=> Protein histidine + L-ascorbate-6-phosphate  (intracellular)
   Genes: Sez_0127 or Sez_0128 or Sez_0168 or Sez_0169 or Sez_0170
   KEGG R07671

5. R07677, EC 3.1.1.-
   H2O + L-ascorbate-6-phosphate <=> H(+) + 3-dehydro-L-gulonate 6-phosphate  (intracellular)
   Genes: Sez_0175
   KEGG R07677

6. 3-dehydro-L-gulonate-6-phosphate carboxy-lyase, EC 4.1.1.85
   H(+) + 3-dehydro-L-gulonate 6-phosphate <=> L-xylulose 5-phosphate(2-) + CO(2)  (intracellular)
   Genes: Sez_0171
   KEGG R07125

Genes: Sez_0171, Sez_0173, Sez_0172, Sez_0200, Sez_0127, Sez_0128, Sez_0168, Sez_0169, Sez_0170, Sez_0175